One subsystem of AGORA2 Enterococcus faecalis TX0470, a genome-scale metabolic model of Enterococcus faecalis TX0470, version 2.01: 188 reactions and 128 genes.

1. Demand for ATP, Cytosolic
   ATP + H2O => ADP + H+ + phosphate  (cytosol)

2. DNA replication
   => DNA replication  (cytosol)
   Genes: HMPREF9510_RS07820 and unknown gene and (HMPREF9510_RS13455 or WP_002359210.1) and HMPREF9510_RS17295 and HMPREF9510_RS10780 and (HMPREF9510_RS13440 or WP_002364599.1) and (WP_002380276.1 or HMPREF9510_RS10695) and (HMPREF9510_RS13450 or WP_002361457.1) and (HMPREF9510_RS04855 or WP_002407054.1) and HMPREF9510_RS08760 and (HMPREF9510_RS14770 or HMPREF9510_RS04565) and HMPREF9510_RS17400 and HMPREF9510_RS04695 and HMPREF9510_RS13470 and HMPREF9510_RS10835 and (HMPREF9510_RS10775 or WP_002360352.1) and unknown gene and HMPREF9510_RS06600 and HMPREF9510_RS07915 and (WP_002407594.1 or HMPREF9510_RS13475) and HMPREF9510_RS08765 and HMPREF9510_RS04700 and HMPREF9510_RS12085

3. Protein biosynthesis
   => Protein biosynthesis  (cytosol)
   Genes: HMPREF9510_RS11525 and (HMPREF9510_RS03660 or HMPREF9510_RS0103270 or HMPREF9510_RS07675 or HMPREF9510_RS16635) and HMPREF9510_RS06390 and HMPREF9510_RS12655 and HMPREF9510_RS12605 and HMPREF9510_RS11520 and HMPREF9510_RS12675 and (HMPREF9510_RS13680 or HMPREF9510_RS13000) and HMPREF9510_RS12295 and (HMPREF9510_RS03650 or HMPREF9510_RS12065 or HMPREF9510_RS11920) and (WP_002368448.1 or HMPREF9510_RS17305) and HMPREF9510_RS12565 and HMPREF9510_RS12685 and HMPREF9510_RS12640 and HMPREF9510_RS12650 and HMPREF9510_RS16305 and HMPREF9510_RS12660 and HMPREF9510_RS12575 and HMPREF9510_RS12600 and HMPREF9510_RS11845 and HMPREF9510_RS12595 and HMPREF9510_RS12570 and HMPREF9510_RS06705 and HMPREF9510_RS12610 and HMPREF9510_RS07610 and HMPREF9510_RS12390 and HMPREF9510_RS06245 and HMPREF9510_RS12690 and HMPREF9510_RS16235 and HMPREF9510_RS12555 and HMPREF9510_RS17340 and HMPREF9510_RS12720 and HMPREF9510_RS13445 and HMPREF9510_RS08780 and HMPREF9510_RS13435 and HMPREF9510_RS08775 and HMPREF9510_RS10325 and HMPREF9510_RS0103075 and HMPREF9510_RS14540 and HMPREF9510_RS05560 and unknown gene and HMPREF9510_RS06425 and HMPREF9510_RS07615 and HMPREF9510_RS14610 and HMPREF9510_RS12645 and HMPREF9510_RS12725 and (HMPREF9510_RS06100 or HMPREF9510_RS07450) and HMPREF9510_RS15145 and (HMPREF9510_RS16025 or HMPREF9510_RS08300) and HMPREF9510_RS08785 and HMPREF9510_RS13275 and HMPREF9510_RS04080 and HMPREF9510_RS03580 and HMPREF9510_RS0103070 and HMPREF9510_RS12620 and HMPREF9510_RS13265 and HMPREF9510_RS12635 and HMPREF9510_RS05290 and HMPREF9510_RS05285 and HMPREF9510_RS12615 and HMPREF9510_RS16280 and HMPREF9510_RS07605 and unknown gene and HMPREF9510_RS14325 and HMPREF9510_RS12630 and HMPREF9510_RS13425 and HMPREF9510_RS12670 and HMPREF9510_RS12665 and HMPREF9510_RS14615 and (HMPREF9510_RS03645 or HMPREF9510_RS16640 or HMPREF9510_RS12625) and HMPREF9510_RS03585 and HMPREF9510_RS06420 and HMPREF9510_RS14335 and HMPREF9510_RS12680 and HMPREF9510_RS12695 and HMPREF9510_RS13480 and (WP_002407541.1 or HMPREF9510_RS12415)

4. RNA transcription
   => RNA transcription  (cytosol)
   Genes: HMPREF9510_RS10700 and HMPREF9510_RS05645 and HMPREF9510_RS11840 and unknown gene and HMPREF9510_RS03550 and HMPREF9510_RS04105 and unknown gene and HMPREF9510_RS03555 and HMPREF9510_RS17395 and (HMPREF9510_RS13485 or WP_010826824.1) and HMPREF9510_RS10870 and HMPREF9510_RS12560 and HMPREF9510_RS05650

Boundary reactions, cytosol, leaves the system: 2-(Hydroxymethyl)phenol; 4-Hydroxy-benzyl alcohol; 5-deoxyribose; 5-Methylthio-D-ribose; glycolaldehyde; Hydroquinone; Sodium; teichuronic acid (GlcA + GalNac, 45 repeating unit).

Boundary reactions, cytosol, both ways: 4,5-dihydroxy-2,3-pentanedione; Produced biomass; Peptidoglycan polymer (n-1 subunits).

Boundary reactions, extracellular space, both ways: 1,5-Diaminopentane; 2-Oxobutanoate; L-dopa; 4-Aminobenzoate; 4-Amino-5-hydroxymethyl-2-methylpyrimidine; 5-Fluorouracil; 5-Methyltetrahydrofolate; 7-Aminoclonazepam; chenodeoxycholate; Acetate; Acetaldehyde; N-acetyl-D-glucosamine; (R)-Acetoin; Adenine; Adenosine; Adenosylcobalamin; L-alanine; L-alanyl-L-aspartate; L-alanyl-L-glutamine; L-alanyl-L-glutamate; L-alanylglycine; L-alanyl-L-histidine; L-alanyl-L-leucine; L-alanyl-L-threonine; Allantoin; 7-Amino Nitrozepam; L-arabinose; Arbutin; L-arginine; Arsenobetaine; L-asparagine; L-aspartate; Biotin; calcium(2+); Cob(I)alamin; Cob(II)alamin; Cadmium; cellobiose; L-cysteinylglycine; Chloramphenicol; Choline; Cholate; Choline sulfate; Citrate; Chloride; Carbon dioxide; Co2+; L-Carnitine; cytosine; crotonobetaine; Cu2+; L-cysteine; Clonazepam; deoxycholic acid; Gemcitabine; 2,2-Difluorodeoxyuridine; glycochenodeoxycholate; Dopamine; 2-deoxy-D-ribose; Ethanolamine; Ethanol; 5-Fluorocytosine; Fe2+; Fe3+; Ferrichrome; Folate; Formate; D-Fructose; D-Galactose; galactitol; D-Glucosamine; gamma-butyrobetaine; glycocholate; D-glucose; D-gluconate; L-glutamine; L-glutamate; Glycine; Glycyl-L-asparagine; Glycyl-L-aspartate; glycine betaine; Glycerol; Gly-Cys; Glycyl-L-glutamine; Glycyl-L-glutamate; Glycylleucine; Glycyl-L-methionine; Glycylphenylalanine; Glycylproline; Glycyl-L-tyrosine; Guanine; proton; Water; Hydrogen sulfide; Hg2+; L-histidine; Hypoxanthine; L-isoleucine; potassium; Kestose (2 fru, 1 glc inulin-type fructo-oligosaccharide); Kestopentaose (4 fru, 1 glc inulin-type fructo-oligosaccharide); Kestotetraose (3 fru, 1 glc inulin-type fructo-oligosaccharide); L-lactate; Lactulose; Lactose; L-leucine; L-lysine; L-malate; Maltose; Maltohexaose; maltotriose; D-Mannose; D-Methionine; L-methionine; L-methionyl-L-alanine; L-methionine-R-sulfoxide; L-Methionine Sulfoxide; magnesium; Mn2+; D-Mannitol; Menaquinone 7; Menaquinone 8; Sodium; Nicotinate; Nitrosochloramphenicol; Ammonium; NMN; Nitrite; Nitrate; Nitrazepam, Benzalin, Neozepam; O2; Ornithine; Lead; L-phenylalanine; Protoheme; hydrogenphosphate; (R)-Pantothenate; Diphosphate; L-proline; Putrescine; Pyridoxamine; Pyridoxal; Pyridoxine; Pyruvate; Ubiquinone-8; R406; R788 (Fostamatinib); D-ribose; Riboflavin; Salicin.

Boundary reactions, extracellular space, both ways: D-glucitol; L-serine; sulfate; Spermidine; Succinate; Sucrose; Taurine; taurocholate; taurochenodeoxycholate; Taurodeoxycholic acid; 5,6,7,8-Tetrahydrofolate; Thiamin; L-threonine; trimethylamine; Trimethylamine N-oxide; Trehalose; L-tryptophan; Tyramine; L-tyrosine; uracil; L-valine; Xanthine; Zinc.

Subsystem: Exchange/demand reaction